muropeptide degradation in Pseudomonas putida KT2440
Subsystem of Generated from BioCyc Pathway/Genome Database (SystemsBioinformatics/pub-data), a genome-scale metabolic model of Pseudomonas putida KT2440. It holds 4 reactions and 1 gene.

1. L-lysyl-D-alanine carboxypeptidase (RXN0-5227), EC 3.4.17.13
   L-alanyl-gamma-D-glutamyl-meso-2,6-diaminopimeloyl-D-alanine + H2O -> D-alanine + L-alanyl-gamma-D-glutamyl-meso-diaminopimelate  (CCO-CYTOSOL)
   Genes: PP_4799
   Note: BIOCYC: RXN0-5227

2. RXN0-961
   L-alanyl-gamma-D-glutamyl-meso-diaminopimelate + H2O -> L-alanyl-D-glutamate + meso-diaminopimelate  (CCO-CYTOSOL)
   Note: BIOCYC: RXN0-961

3. L-alanyl-gamma-glutamate epimerase (RXN0-5228), EC 5.1.1.20
   L-alanyl-D-glutamate -> L-alanyl-L-glutamate  (CCO-CYTOSOL)
   Note: BIOCYC: RXN0-5228

4. L-alanyl-gamma-L-glutamate peptidase (RXN0-6981), EC 3.4.13.18
   L-alanyl-L-glutamate + H2O -> L-alanine + L-glutamate  (CCO-CYTOSOL)
   Note: BIOCYC: RXN0-6981